EMBL GEMs Lactobacillus salivarius UCC118: Alternate Carbon Metabolism
Organism: Lactobacillus salivarius UCC118
57 reactions and 43 genes.
The model file names no subsystems; reactions are grouped by the subsystem or pathway that their identifiers have in BiGG, VMH, KEGG or MetaCyc, so a group may be only a fragment of its pathway.

- D-Ribulose 5-phosphate <=> D-Arabinose 5-phosphate in the cytosol. Arabinose-5-phosphate isomerase (EC 5.3.1.13), no gene assigned.
- N-acetylmuramate 6-phosphate + H2O => N-Acetyl-D-glucosamine 6-phosphate + D-Lactate in the cytosol. N-acetylmuramate 6-phosphate hydrolase (EC 4.2.1.126), no gene assigned.
- N-Acetyl-D-glucosamine 6-phosphate + H2O => Acetate + D-Glucosamine 6-phosphate in the cytosol. N-acetylglucosamine-6-phosphate deacetylase (EC 3.5.1.25), encoded by YP_536353.1.
- D-Glucosamine 6-phosphate + H2O => D-Fructose 6-phosphate + Ammonium in the cytosol. Glucosamine-6-phosphate deaminase (EC 3.5.99.6), encoded by YP_536352.1.
- D-Fructose 6-phosphate + H2O => D-Fructose + Phosphate in the cytosol. D-fructose 6-phosphate phosphatase, encoded by YP_536587.1.
- ATP + D-Fructose => ADP + D-Fructose 6-phosphate + H+ in the cytosol. Hexokinase (D-fructose:ATP) (EC 2.7.1.4), encoded by YP_536348.1.
- D-Mannitol 1-phosphate + NAD+ <=> D-Fructose 6-phosphate + H+ + NADH in the cytosol. Mannitol-1-phosphate 5-dehydrogenase (EC 1.1.1.17), encoded by YP_536503.1.
- D-Mannose 6-phosphate <=> D-Fructose 6-phosphate in the cytosol. Mannose-6-phosphate isomerase (EC 5.3.1.8), encoded by YP_536498.1.
- N-Acetyl-D-mannosamine 6-phosphate <=> N-Acetyl-D-glucosamine 6-phosphate in the cytosol. N-acetylmannosamine 6-phosphate epimerase (EC 5.1.3.9), encoded by YP_536826.1.
- N-Acetylneuraminate => N-Acetyl-D-mannosamine + Pyruvate in the cytosol. N-Acetylneuraminate lyase (EC 4.1.3.3), encoded by YP_536825.1.
- N-Acetyl-D-mannosamine + ATP => N-Acetyl-D-mannosamine 6-phosphate + ADP + H+ in the cytosol. N-acetyl-D-mannosamine kinase (EC 2.7.1.60), encoded by YP_536069.1.
- NAD+ + Butanol <=> Butanal + H+ + NADH in the cytosol. Alcohol dehydrogenase (butanol) (EC 1.1.1, 1.1.1.-), encoded by YP_536790.1.
- D Arabinose <=> D-Ribulose in the cytosol. L-fucose isomerase (EC 5.3.1.3), encoded by YP_536019.1.
- ATP + Deoxyribose => 2-Deoxy-D-ribose 5-phosphate + ADP + H+ in the cytosol. Deoxyribokinase (EC 2.7.1.15), encoded by YP_535316.1.
- 2-Deoxy-D-ribose 1-phosphate <=> 2-Deoxy-D-ribose 5-phosphate in the cytosol. Phosphopentomutase 2 (deoxyribose) (EC 5.4.2.7), no gene assigned.
- H2O + Sucrose 6-phosphate => D-Fructose + D-Glucose 6-phosphate in the cytosol. Beta-fructofuranosidase (EC 3.2.1.26), encoded by YP_534969.1.
- D-Glucose 1-phosphate <=> D-Glucose 6-phosphate in the cytosol. Phosphoglucomutase (EC 5.4.2.5), encoded by YP_536035.1 or YP_536464.1.
- D-Glucose 6-phosphate + UDPglucose => H+ + Alpha,alpha'-Trehalose 6-phosphate + UDP in the cytosol. Alpha,alpha-trehalose-phosphate synthase (UDP-forming) (EC 2.4.1.15), no gene assigned.
- H2O + Alpha,alpha'-Trehalose 6-phosphate => D-Glucose 6-phosphate + D-Glucose in the cytosol. Trehalose-6-phosphate hydrolase (EC 3.2.1.93), encoded by YP_536401.1.
- ATP + D-Fructose 1-phosphate => ADP + D-Fructose 1,6-bisphosphate + H+ in the cytosol. Fructose-1-phosphate kinase (EC 2.7.1.56), encoded by YP_535062.1.
- H2O + Melibiose => D-Galactose + D-Glucose in the cytosol. A-galactosidase (melibiose) (EC 3.2.1.22), encoded by YP_535901.1 or YP_536179.1.
- ATP + D-Galactose <=> ADP + Alpha-D-Galactose 1-phosphate + H+ in the cytosol. Galactokinase (EC 2.7.1.6), encoded by YP_535274.1.
- Alpha-D-Galactose 1-phosphate + UDPglucose <=> D-Glucose 1-phosphate + UDPgalactose in the cytosol. UDPglucose--hexose-1-phosphate uridylyltransferase (EC 2.7.7.12), no gene assigned.
- UDPglucose <=> UDPgalactose in the cytosol. UDPglucose 4-epimerase (EC 5.1.3.2), encoded by YP_535275.1 or YP_535858.1 or YP_535886.1.
- Galactitol 1-phosphate + NAD+ <=> H+ + NADH + D-Tagatose 6-phosphate in the cytosol. Galactitol-1-phosphate dehydrogenase (EC 1.1.1.251, 1.1.1.), no gene assigned.
- ATP + D-Tagatose 6-phosphate => ADP + H+ + D-Tagatose 1,6-biphosphate in the cytosol. Phosphofructokinase (EC 2.7.1.56), encoded by YP_535759.1.
- D-Tagatose 1,6-biphosphate <=> Dihydroxyacetone phosphate + Glyceraldehyde 3-phosphate in the cytosol. Tagatose-bisphosphate aldolase (EC 4.1.2.40), no gene assigned.
- Glycerol 3-phosphate + NADP+ <=> Dihydroxyacetone phosphate + H+ + NADPH in the cytosol. Glycerol-3-phosphate dehydrogenase (NADP) (EC 1.1.1.94), encoded by YP_535268.1.
- L-Rhamnulose 1-phosphate <=> Dihydroxyacetone phosphate + L-Lactaldehyde in the cytosol. Rhamnulose-1-phosphate aldolase (EC 4.1.2.19), encoded by YP_536640.1.
- H2O + L-Lactaldehyde + NAD+ => 2 H+ + L-Lactate + NADH in the cytosol. Lactaldehyde dehydrogenase (EC 1.2.1.22), encoded by YP_536790.1.
- H+ + Hydroxypyruvate + NADH => (R)-Glycerate + NAD+ in the cytosol. Hydroxypyruvate reductase (NADH) (EC 1.1.1.81), encoded by YP_535990.1.
- 5-Dehydro-D-gluconate + H+ + NADH <=> L-Idonate + NAD+ in the cytosol. L-idonate 5-dehydrogenase (EC 1.1.1.366), encoded by YP_536840.1.
- 5-Dehydro-D-gluconate + H+ + NADPH => L-Idonate + NADP+ in the cytosol. L-indonate 5-dehydrogenase (NADP) (EC 1.1.1.264), encoded by YP_536840.1.
- Myo-Inositol + NADP+ <=> H+ + NADPH + 2-Inosose in the cytosol. Ketoinositol reductase, no gene assigned.
- H2O + Lactose => D-Galactose + D-Glucose in the cytosol. B-galactosidase (EC 3.2.1.23), encoded by YP_535272.1.
- H2O + Lactose => D-Galactose + D-Glucose in the periplasm. B-galactosidase (EC 3.2.1.23), no gene assigned.
- H2O + Maltoheptaose => D-Glucose + Maltohexaose in the cytosol. Maltodextrin glucosidase (maltoheptaose) (EC 3.2.1.20), encoded by YP_536179.1 or YP_536185.1 or YP_536597.1.
- H2O + Maltohexaose => D-Glucose + Maltopentaose in the cytosol. Maltodextrin glucosidase (maltohexaose) (EC 3.2.1.20), encoded by YP_536179.1 or YP_536185.1 or YP_536597.1.
- H2O + Maltopentaose => D-Glucose + Maltotetraose in the cytosol. Maltodextrin glucosidase (maltopentaose) (EC 3.2.1.74), encoded by YP_536179.1 or YP_536185.1 or YP_536597.1.
- H2O + Maltotetraose => D-Glucose + Maltotriose in the cytosol. Maltodextrin glucosidase (maltotetraose), encoded by YP_536179.1 or YP_536185.1 or YP_536597.1.
- H2O + Maltotriose => D-Glucose + Maltose in the cytosol. Maltodextrin glucosidase (maltotriose) (EC 3.2.1.20), encoded by YP_536179.1 or YP_536185.1 or YP_536597.1.
- 2-Oxobutanoate + CoA => Formate + Propanoyl-CoA in the cytosol. 2-Oxobutanoate formate lyase (EC 2.3.1.54), encoded by YP_536763.1 or (YP_536762.1 and YP_536763.1).
- Phosphate + Propanoyl-CoA => CoA + Propanoyl phosphate in the cytosol. Phosphate acetyltransferase (EC 2.3.1.8), encoded by YP_536042.1.
- ADP + Propanoyl phosphate <=> ATP + Propionate (n-C3:0) in the cytosol. Propionate kinase (EC 2.7.2.15), encoded by YP_536005.1 or YP_536211.1.
- ATP + CoA + Propionate (n-C3:0) => ADP + Phosphate + Propanoyl-CoA in the cytosol. Acetate-CoA ligase (ADP-forming) (EC 6.2.1.13), no gene assigned.
- D-Mannose 1-phosphate <=> D-Mannose 6-phosphate in the cytosol. Phosphomannomutase (EC 5.4.2.8), encoded by YP_536067.1.
- H2O + D-Mannose 6-phosphate => D-Mannose + Phosphate in the cytosol. Mannose 6-phosphate phosphatase, encoded by YP_535329.1 or YP_536587.1.
- ATP + D-Mannose => ADP + H+ + D-Mannose 6-phosphate in the cytosol. Hexokinase (D-mannose:ATP) (EC 2.7.1.7), no gene assigned.
- L-Rhamnose <=> L-Rhamnulose in the cytosol. L-rhamnose isomerase (EC 5.3.1.14), encoded by YP_536639.1.
- ATP + L-Rhamnulose => ADP + H+ + L-Rhamnulose 1-phosphate in the cytosol. Rhamnulokinase (EC 2.7.1.5), encoded by YP_536637.1.
- H2O + Sucrose => D-Fructose + D-Glucose in the cytosol. Sucrose hydrolyzing enzyme (EC 3.2.1.48), encoded by YP_534969.1 or YP_536597.1.
- H2O + Uridine => D-Ribose + Uracil in the cytosol. Uridine hydrolase (EC 3.2.2.3), encoded by YP_536415.1.
- ATP + D-Ribose => ADP + H+ + Alpha-D-Ribose 5-phosphate in the cytosol. Ribokinase (EC 2.7.1.15), encoded by YP_535316.1.
- H2O + Alpha-D-Ribose 5-phosphate => Phosphate + D-Ribose in the cytosol. Ribose 5-phosphate phosphatase, encoded by YP_536587.1.
- Glycerol 3-phosphate + H2O => Glycerol + Phosphate in the cytosol. Glycerol-3-phosphatase (EC 3.1.3.21), encoded by YP_536587.1.
- Glycerol + NAD+ => Dihydroxyacetone + H+ + NADH in the cytosol. Glycerol dehydrogenase (EC 1.1.1.6), encoded by YP_534934.1.
- ATP + Glycerol => ADP + Glycerol 3-phosphate + H+ in the cytosol. Glycerol kinase (EC 2.7.1.30), encoded by YP_535010.1.